1321939.6 (emmamglass/Bacterial_Pathogens_GENRE_Database): Vitamin B6 metabolism
Organism: Helicobacter pylori UM037
7 reactions and 5 genes.
The model file names no subsystems; reactions are grouped by the subsystem or pathway that their identifiers have in BiGG, VMH, KEGG or MetaCyc, so a group may be only a fragment of its pathway.
Gene identifiers with a prefix, such as rhj:HZY79_12550, appear to be sequence matches in KEGG and can belong to other species.

1. NAD-dependent threonine 4-phosphate dehydrogenase (rxn03951_c), EC 1.1.1.262
   4-(Phosphonooxy)-threonine + NAD <-> 2-Amino-3-oxo-4-phosphonooxybutyrate + NADH + H+  (cytosol)
   Genes: rhj:HZY79_12550 or hpy:HP1583

2. rxn05116 (rxn05116_c)
   H+ + 2-Amino-3-oxo-4-phosphonooxybutyrate -> CO2 + 3-Amino-2-oxopropyl phosphate  (cytosol)
   Genes: rhj:HZY79_12550 or hpy:HP1583

3. pyridoxine 5'-phosphate synthase (rxn04070_c), EC 2.6.99.2
   3-Amino-2-oxopropyl phosphate + 1-deoxy-D-xylulose5-phosphate -> Pyridoxine phosphate + 2 H2O + Phosphate + H+  (cytosol)
   Genes: hpyi:K750_00220

4. O-Phospho-4-hydroxy-L-threonine phospho-lyase (adding water) (rxn03446_c), EC 4.2.3.1
   H2O + 4-(Phosphonooxy)-threonine -> 4-Hydroxy-L-threonine + Phosphate  (cytosol)
   Genes: hpyi:K750_09430

5. PYRIDOXINE-4-DEHYDROGENASE-RXN (rxn38275_c), EC 1.1.1.65
   Pyridoxol + NADP <-> Pyridoxal + NADPH + H+  (cytosol)
   Genes: bur:Bcep18194_B2855

6. ATP:pyridoxal 5'-phosphotransferase (rxn00124_c), EC 2.7.1.35
   ATP + Pyridoxal <-> ADP + Pyridoxal phosphate + H+  (cytosol)

7. Pyridoxal 5-Phosphate Synthase (rxn05144_c)
   L-Glutamine + Glyceraldehyde3-phosphate + D-Ribulose5-phosphate -> Pyridoxal phosphate + 3 H2O + Phosphate + L-Glutamate + H+  (cytosol)

Genes: hpyi:K750_00220, rhj:HZY79_12550, hpy:HP1583, hpyi:K750_09430, bur:Bcep18194_B2855